KBase model GCF_001652485.1: Sulfur metabolism
Organism: Brucella pseudogrignonensis
3 reactions and 2 genes.
The model file names no subsystems; reactions are grouped by the subsystem or pathway that their identifiers have in BiGG, VMH, KEGG or MetaCyc, so a group may be only a fragment of its pathway.

- APS + trdrd -> AMP + H+ + Sulfite + trdox in the cytosol. AMP,sulfite:thioredoxin-disulfide oxidoreductase(adenosine-5'-phosphosulfate-forming) (EC 1.8.4.10), encoded by A8A54_RS00655.
- 3 H2O + 3 NADP + H2S <-> 3 NADPH + 3 H+ + Sulfite in the cytosol. hydrogen-sulfide:NADP+ oxidoreductase (EC 1.8.1.2, 1.8.2.2), encoded by A8A54_RS00650.
- 3-phosphoadenylylsulfate + trdrd -> Adenosine 3-5-bisphosphate + H+ + Sulfite + trdox in the cytosol. adenosine 3',5'-bisphosphate,sulfite:oxidized-thioredoxin oxidoreductase (3'-phosphoadenosine-5'-phosphosulfate -forming) (EC 1.8.4.8), encoded by A8A54_RS00655.